Flavonoid, isoflavonoid, and polyphenol metabolism in Enterococcus faecalis ERV72
Subsystem of AGORA2 Enterococcus faecalis ERV72, a genome-scale metabolic model of Enterococcus faecalis ERV72, version 2.01. It holds 18 reactions and 17 genes.

- S-Adenosyl-L-methionine + zymosterol <=> S-Adenosyl-L-homocysteine + Fecosterol + proton in the cytosol. S-Adenosyl-L-methionine:zymosterol C-methyltransferase, encoded by WP_002357569.1 or HMPREF1339_RS11175.
- S-Adenosyl-L-methionine + Cycloartenol <=> 24-Methylenecycloartanol + S-Adenosyl-L-homocysteine + proton in the cytosol. S-Adenosyl-L-methionine: Cycloartenol Methyltransferase, encoded by WP_002357569.1 or HMPREF1339_RS11175.
- 16-Methoxy-2,3-dihydro-3-hydroxytabersonine + S-Adenosyl-L-methionine <=> S-Adenosyl-L-homocysteine + Deacetoxyvindoline + proton in the cytosol. S-adenosyl-L-methionine:16-methoxy-2,3-dihydro-3-hydroxytabersonine N-methyltransferase, encoded by WP_002287874.1 or HMPREF1339_RS16845.
- S-Adenosyl-L-methionine + Apigenin <=> Acacetin + S-Adenosyl-L-homocysteine + proton in the cytosol. S-Adenosyl-L-methionine:5,7,4-trihydroxyflavone 4-O-methyltransferase, encoded by HMPREF1339_RS07465 or WP_002391607.1.
- Deoxylimonate + Water <=> Deoxylimononic acid D-ring-lactone + proton in the cytosol. Deoxylimonate A-ring-lactonohydrolase, encoded by HMPREF1339_RS07210.
- Caffeoyl-CoA + Pelargonidin 3,5-di-beta-D-glucoside <=> Coenzyme A + proton + Pelargonidin 3-glucoside 5-caffeoylglucoside in the cytosol. hydroxycinnamoyl-CoA:anthocyanidin 3,5-diglucoside 5-O-glucoside-6-O-hydroxycinnamoyltransferase, encoded by HMPREF1339_RS06805.
- Caffeoyl-CoA + Delphinidin 3,5-diglucoside <=> Coenzyme A + Delphinidin 3-glucoside 5-caffoyl-glucoside + proton in the cytosol. hydroxycinnamoyl-CoA:anthocyanidin 3,5-diglucoside 5-O-glucoside-6-O-hydroxycinnamoyltransferase, encoded by HMPREF1339_RS06805.
- 4-coumaroyl-CoA(4-) + Pelargonidin 3,5-di-beta-D-glucoside <=> Pelargonidin 3-O-beta-D-glucoside 5-O-(6-coumaroyl-beta-D-glucoside) + Coenzyme A in the cytosol. hydroxycinnamoyl-CoA:anthocyanidin 3,5-diglucoside 5-O-glucoside-6-O-hydroxycinnamoyltransferase, encoded by HMPREF1339_RS06805.
- 4-coumaroyl-CoA(4-) + Delphinidin 3,5-diglucoside <=> Delphinidin 3-O-beta-D-glucoside 5-O-(6-coumaroyl-beta-D-glucoside) + Coenzyme A in the cytosol. hydroxycinnamoyl-CoA:anthocyanidin 3,5-diglucoside 5-O-glucoside-6-O-hydroxycinnamoyltransferase, encoded by HMPREF1339_RS06805.
- Caffeoyl-CoA + Cyanin <=> Cyanidin 3-glucoside 5-caffeoylglucoside + Coenzyme A + proton in the cytosol. hydroxycinnamoyl-CoA:anthocyanidin 3,5-diglucoside 5-O-glucoside-6-O-hydroxycinnamoyltransferase, encoded by HMPREF1339_RS06805.
- 4-coumaroyl-CoA(4-) + Cyanin <=> Cyanidin 3-O-beta-D-glucoside 5-O-(6-coumaroyl-beta-D-glucoside) + Coenzyme A in the cytosol. hydroxycinnamoyl-CoA:anthocyanidin 3,5-diglucoside 5-O-glucoside-6-O-hydroxycinnamoyltransferase, encoded by HMPREF1339_RS06805.
- Nicotinamide adenine dinucleotide + (R)-Mandelate <=> Benzoylformate + proton + Nicotinamide adenine dinucleotide - reduced in the cytosol. (R)-mandelate:NAD+ 2-oxidoreductase, encoded by WP_002382160.1 or HMPREF1339_RS13830.
- Water + Nicotinamide adenine dinucleotide + (R)-(+)-Citronellal <=> Citronellate + 2 proton + Nicotinamide adenine dinucleotide - reduced in the cytosol. (R)-(+)-Citronellal:NAD+ Oxidoreductase, encoded by WP_002382160.1 or HMPREF1339_RS13830.
- Water + Nicotinamide adenine dinucleotide + (S)-3,7-Dimethyloct-6-enal <=> Citronellate + 2 proton + Nicotinamide adenine dinucleotide - reduced in the cytosol. (S)-(-)-Citronellal:NAD+ Oxidoreductase, encoded by HMPREF1339_RS13830 or WP_002382160.1.
- Nicotinamide adenine dinucleotide phosphate + Thiomorpholine 3-carboxylate <=> 3,4-Dehydrothiomorpholine-3-carboxylate + proton + Nicotinamide adenine dinucleotide phosphate - reduced in the cytosol. thiomorpholine-3-carboxylate:NADP+ 5,6-oxidoreductase, encoded by WP_002357432.1 or WP_002382195.1.
- Nicotinamide adenine dinucleotide + Thiomorpholine 3-carboxylate <=> 3,4-Dehydrothiomorpholine-3-carboxylate + proton + Nicotinamide adenine dinucleotide - reduced in the cytosol. thiomorpholine-3-carboxylate:NAD+ 5,6-oxidoreductase, encoded by WP_002357432.1 or WP_002382195.1.
- Violaxanthin <=> Neoxanthin in the cytosol. violaxanthin-neoxanthin isomerase (epoxide-opening), encoded by WP_002416027.1 or WP_002359138.1 or WP_002355185.1 or HMPREF1339_RS07425 or WP_002382749.1.
- 9-cis-Neoxanthin <=> 9-cis-Violaxanthin in the cytosol. violaxanthin-neoxanthin isomerase (epoxide-opening), encoded by WP_002382749.1 or WP_002355185.1 or WP_002359138.1 or WP_002416027.1 or HMPREF1339_RS07425.

Genes: WP_002357569.1, HMPREF1339_RS11175, HMPREF1339_RS07210, HMPREF1339_RS06805, WP_002287874.1, HMPREF1339_RS16845, WP_002382160.1, HMPREF1339_RS13830, HMPREF1339_RS07465, WP_002391607.1, WP_002357432.1, WP_002382195.1, WP_002416027.1, WP_002359138.1, WP_002355185.1, HMPREF1339_RS07425, WP_002382749.1